A KEGG organism pathway
Organism: Paenibacillus albus (Prokaryotes > Bacteria > Bacilli > Paenibacillus) (part 3 of 3)
Genes are placed on KEGG's reference pathway by orthology. The organism may not use every step.

Further reactions:
L-Ornithine <=> L-Glutamate 5-semialdehyde. L-Ornithine + 2-Oxoglutarate <=> L-Glutamate 5-semialdehyde + L-Glutamate (R00667, EC 2.6.1.13). Catalysed by ornithine--oxo-acid transaminase: EJC50_20845.
L-Glutamate 5-semialdehyde <=> L-Glutamyl 5-phosphate. L-Glutamate 5-semialdehyde + Orthophosphate + NADP+ <=> L-Glutamyl 5-phosphate + NADPH + H+ (R03313, EC 1.2.1.41). Catalysed by glutamate-5-semialdehyde dehydrogenase: EJC50_22015.
N-Acetyl-L-glutamate 5-semialdehyde <=> N-Acetyl-L-glutamate 5-phosphate. N-Acetyl-L-glutamate 5-semialdehyde + Orthophosphate + NADP+ <=> N-Acetyl-L-glutamate 5-phosphate + NADPH + H+ (R03443, EC 1.2.1.38). Catalysed by N-acetyl-gamma-glutamyl-phosphate reductase: EJC50_01490, argC (EJC50_17185).
N-Methylputrescine <=> 1-Methylpyrrolinium. N-Methylputrescine + Oxygen + H+ <=> 1-Methylpyrrolinium + Hydrogen peroxide + Ammonia (R04027, EC 1.4.3.21). Catalysed by primary-amine oxidase: EJC50_22495.
S-Adenosylmethioninamine + Putrescine <=> Spermidine. S-Adenosylmethioninamine + Putrescine <=> 5'-Methylthioadenosine + Spermidine (R01920, EC 2.5.1.16). Catalysed by spermidine synthase: EJC50_05025, EJC50_23945.
sn-Glycerol 3-phosphate <=> Glycerone phosphate. sn-Glycerol 3-phosphate + NAD+ <=> Glycerone phosphate + NADH + H+ (R00842, EC 1.1.1.94). Catalysed by glycerol-3-phosphate dehydrogenase (NAD(P)+): EJC50_14350.
sn-Glycerol 3-phosphate <=> Glycerone phosphate. sn-Glycerol 3-phosphate + NADP+ <=> Glycerone phosphate + NADPH + H+ (R00844, EC 1.1.1.94). Catalysed by glycerol-3-phosphate dehydrogenase (NAD(P)+): EJC50_14350.
sn-Glycerol 3-phosphate <=> Glycerone phosphate. sn-Glycerol 3-phosphate + FAD <=> Glycerone phosphate + FADH2 (R00848, EC 1.1.5.3). Catalysed by glycerol-3-phosphate dehydrogenase: EJC50_06830, EJC50_12170.
sn-Glycerol 3-phosphate <=> 1-Acyl-sn-glycerol 3-phosphate. Acyl phosphate + sn-Glycerol 3-phosphate <=> 1-Acyl-sn-glycerol 3-phosphate + Orthophosphate (R12241, EC 2.3.1.275). Catalysed by acyl phosphate:glycerol-3-phosphate acyltransferase: EJC50_05555, plsY (EJC50_14345).
D-Ribulose 5-phosphate <=> D-Xylulose 5-phosphate (R01529, EC 5.1.3.1). Catalysed by ribulose-phosphate 3-epimerase: EJC50_22090.
2-Polyprenyl-6-methoxy-1,4-benzoquinone <=> 2-Polyprenyl-3-methyl-6-methoxy-1,4-benzoquinone. 2-Polyprenyl-6-methoxy-1,4-benzoquinone + S-Adenosyl-L-methionine <=> 2-Polyprenyl-3-methyl-6-methoxy-1,4-benzoquinone + S-Adenosyl-L-homocysteine (R08774). Catalysed by demethylmenaquinone methyltransferase / 2-methoxy-6-polyprenyl-1,4-benzoquinol methylase: EJC50_14410.
D-Fructose 6-phosphate <=> D-Fructose 1,6-bisphosphate. ATP + D-Fructose 6-phosphate <=> ADP + D-Fructose 1,6-bisphosphate (R00756, EC 2.7.1.11). Catalysed by 6-phosphofructokinase 1: pfkA (EJC50_11825).
D-Fructose 1,6-bisphosphate <=> Glycerone phosphate + D-Glyceraldehyde 3-phosphate (R01068, EC 4.1.2.13). Catalysed by fructose-bisphosphate aldolase, class I: EJC50_05465; fructose-bisphosphate aldolase, class II: fba (EJC50_05080).
D-Glyceraldehyde 3-phosphate <=> Glycerone phosphate (R01015, EC 5.3.1.1). Catalysed by triosephosphate isomerase (TIM): EJC50_05345.
D-Glyceraldehyde 3-phosphate <=> 3-Phospho-D-glyceroyl phosphate. D-Glyceraldehyde 3-phosphate + Orthophosphate + NAD+ <=> 3-Phospho-D-glyceroyl phosphate + NADH + H+ (R01061, EC 1.2.1.12). Catalysed by glyceraldehyde 3-phosphate dehydrogenase (phosphorylating): gap (EJC50_05335), EJC50_25350.
D-Glyceraldehyde 3-phosphate + D-Fructose 6-phosphate <=> D-Erythrose 4-phosphate + D-Xylulose 5-phosphate. D-Fructose 6-phosphate + D-Glyceraldehyde 3-phosphate <=> D-Erythrose 4-phosphate + D-Xylulose 5-phosphate (R01067, EC 2.2.1.1). Catalysed by transketolase: tkt (EJC50_08480), tkt (EJC50_27325).
D-Glyceraldehyde 3-phosphate + Sedoheptulose 7-phosphate <=> D-Xylulose 5-phosphate + D-Ribose 5-phosphate. Sedoheptulose 7-phosphate + D-Glyceraldehyde 3-phosphate <=> D-Ribose 5-phosphate + D-Xylulose 5-phosphate (R01641, EC 2.2.1.1). Catalysed by transketolase: tkt.
D-Ribose 5-phosphate <=> 5-Phospho-alpha-D-ribose 1-diphosphate. ATP + D-Ribose 5-phosphate <=> AMP + 5-Phospho-alpha-D-ribose 1-diphosphate (R01049, EC 2.7.6.1). Catalysed by ribose-phosphate pyrophosphokinase: EJC50_05270, EJC50_25205.
D-Ribose 5-phosphate <=> D-Ribulose 5-phosphate (R01056, EC 5.3.1.6). Catalysed by ribose 5-phosphate isomerase A: rpiA (EJC50_17410); ribose 5-phosphate isomerase B: rpiB (EJC50_02195), rpiB (EJC50_27520).
D-Glyceraldehyde 3-phosphate + Sedoheptulose 7-phosphate <=> D-Erythrose 4-phosphate + D-Fructose 6-phosphate. Sedoheptulose 7-phosphate + D-Glyceraldehyde 3-phosphate <=> D-Erythrose 4-phosphate + D-Fructose 6-phosphate (R08575, EC 2.2.1.2). Catalysed by transaldolase: fsa (EJC50_08485).
D-Fructose 6-phosphate <=> D-Fructose 1,6-bisphosphate. D-Fructose 1,6-bisphosphate + H2O <=> D-Fructose 6-phosphate + Orthophosphate (R00762, EC 3.1.3.11). Catalysed by fructose-1,6-bisphosphatase II: glpX (EJC50_25975).
L-2-Aminoadipate <=> 2-Oxoadipate. L-2-Aminoadipate + 2-Oxoglutarate <=> 2-Oxoadipate + L-Glutamate (R01939, EC 2.6.1.39). Catalysed by 2-aminoadipate transaminase: EJC50_11305.
2-Oxoadipate <=> Glutaryl-CoA. 2-Oxoadipate + CoA + NAD+ <=> Glutaryl-CoA + CO2 + NADH + H+ (R01933, EC 1.2.1.-). Catalysed by dihydrolipoyl dehydrogenase: lpdA; 2-oxoglutarate dehydrogenase E2 component (dihydrolipoamide succinyltransferase): odhB.
Deacetylcephalosporin C <=> Cephalosporin C. Cephalosporin C + H2O <=> Deacetylcephalosporin C + Acetate (R03062, EC 3.1.1.41). Catalysed by cephalosporin-C deacetylase: EJC50_04955, EJC50_10720.
Indole <=> L-Tryptophan. L-Serine + Indole <=> L-Tryptophan + H2O (R00674, EC 4.2.1.20). Catalysed by tryptophan synthase alpha chain: EJC50_14485; tryptophan synthase beta chain: trpB.
S-Adenosyl-L-methionine <=> S-Adenosylmethioninamine. S-Adenosyl-L-methionine + H+ <=> S-Adenosylmethioninamine + CO2 (R00178, EC 4.1.1.50). Catalysed by S-adenosylmethionine decarboxylase: speD (EJC50_21705), EJC50_23450.
meso-2,6-Diaminoheptanedioate <=> L-2-Amino-6-oxoheptanedioate. meso-2,6-Diaminoheptanedioate + NADP+ + H2O <=> L-2-Amino-6-oxoheptanedioate + Ammonia + NADPH + H+ (R02755, EC 1.4.1.16). Catalysed by diaminopimelate dehydrogenase: EJC50_25715.
L-Arginine <=> Urea + L-Ornithine. L-Arginine + H2O <=> L-Ornithine + Urea (R00551, EC 3.5.3.1). Catalysed by arginase: rocF (EJC50_14920), rocF (EJC50_20840), rocF (EJC50_20850).
Urea <=> Urea-1-carboxylate. ATP + Urea + HCO3- <=> ADP + Orthophosphate + Urea-1-carboxylate (R00774, EC 6.3.4.6). Catalysed by urea/guanidine carboxylase: uca (EJC50_20940).
Urea-1-carboxylate <=> CO2. Urea-1-carboxylate + H2O <=> 2 CO2 + 2 Ammonia (R00005, EC 3.5.1.54). Catalysed by allophanate hydrolase: atzF (EJC50_20935).
L-Arginine <=> Agmatine. L-Arginine <=> Agmatine + CO2 (R00566, EC 4.1.1.19). Catalysed by arginine decarboxylase: EJC50_13705.
Agmatine <=> Putrescine. Agmatine + H2O <=> Putrescine + Urea (R01157, EC 3.5.3.11). Catalysed by agmatinase: speB (EJC50_05030).
Prephenate <=> 3-(4-Hydroxyphenyl)pyruvate. Prephenate + NAD+ <=> 3-(4-Hydroxyphenyl)pyruvate + CO2 + NADH + H+ (R01728, EC 1.3.1.12). Catalysed by prephenate dehydrogenase: EJC50_14495.
(S)-Malate <=> Oxaloacetate. (S)-Malate + Quinone <=> Oxaloacetate + Hydroquinone (R00361, EC 1.1.5.4). Catalysed by malate dehydrogenase (quinone): EJC50_17325.
(S)-Malate <=> Fumarate. (S)-Malate <=> Fumarate + H2O (R01082, EC 4.2.1.2). Catalysed by fumarate hydratase, class I: EJC50_25680; fumarate hydratase, class II: fumC (EJC50_26680).
D-Glucose 1-phosphate <=> alpha-D-Glucose 6-phosphate (R00959, EC 5.4.2.2). Catalysed by phosphoglucomutase: EJC50_01825.
alpha-D-Glucose 6-phosphate <=> beta-D-Glucose 6-phosphate (R02739, EC 5.3.1.9). Catalysed by glucose-6-phosphate isomerase: EJC50_27310.
beta-D-Glucose 6-phosphate <=> D-Glucono-1,5-lactone 6-phosphate. beta-D-Glucose 6-phosphate + NADP+ <=> D-Glucono-1,5-lactone 6-phosphate + NADPH + H+ (R02736, EC 1.1.1.363, 1.1.1.49). Catalysed by glucose-6-phosphate 1-dehydrogenase: EJC50_08475, EJC50_28300.
D-Glucono-1,5-lactone 6-phosphate <=> 6-Phospho-D-gluconate. D-Glucono-1,5-lactone 6-phosphate + H2O <=> 6-Phospho-D-gluconate (R02035, EC 3.1.1.31). Catalysed by 6-phosphogluconolactonase: EJC50_03895, EJC50_18085.
6-Phospho-D-gluconate <=> D-Ribulose 5-phosphate. 6-Phospho-D-gluconate + NADP+ <=> D-Ribulose 5-phosphate + CO2 + NADPH + H+ (R01528, EC 1.1.1.44). Catalysed by 6-phosphogluconate dehydrogenase: gnd (EJC50_15790), gndA (EJC50_22370).
6-Phospho-D-gluconate <=> D-Ribulose 5-phosphate. 6-Phospho-D-gluconate + NAD+ <=> D-Ribulose 5-phosphate + CO2 + NADH + H+ (R10221, EC 1.1.1.343). Catalysed by 6-phosphogluconate dehydrogenase: gnd, gndA.
beta-D-Glucose 6-phosphate <=> D-Glucono-1,5-lactone 6-phosphate. beta-D-Glucose 6-phosphate + NAD+ <=> D-Glucono-1,5-lactone 6-phosphate + NADH + H+ (R10907, EC 1.1.1.363). Catalysed by glucose-6-phosphate 1-dehydrogenase: EJC50_08475, EJC50_28300.
alpha-D-Glucose 6-phosphate <=> beta-D-Fructose 6-phosphate (R02740, EC 5.3.1.9). Catalysed by glucose-6-phosphate isomerase: EJC50_27310.
alpha-D-Glucose 6-phosphate <=> D-Fructose 6-phosphate (R13199, EC 5.3.1.9). Catalysed by glucose-6-phosphate isomerase: EJC50_27310.
D-Glucose 1-phosphate <=> D-Glucose 6-phosphate (R08639, EC 5.4.2.2). Catalysed by phosphoglucomutase: EJC50_01825.
D-Glucose 6-phosphate <=> D-Glucose. ATP + D-Glucose <=> ADP + D-Glucose 6-phosphate (R00299, EC 2.7.1.2). Catalysed by glucokinase: EJC50_00635, EJC50_03035, EJC50_05285, EJC50_25070, EJC50_27625.
D-Gluconic acid <=> 6-Phospho-D-gluconate. ATP + D-Gluconic acid <=> ADP + 6-Phospho-D-gluconate (R01737, EC 2.7.1.12). Catalysed by gluconokinase: gntK (EJC50_15805), gntK (EJC50_26790).
D-Glucose 6-phosphate <=> D-Fructose 6-phosphate (R00771, EC 5.3.1.9). Catalysed by glucose-6-phosphate isomerase: EJC50_27310.
1D-myo-Inositol 3-phosphate <=> myo-Inositol. 1D-myo-Inositol 3-phosphate + H2O <=> myo-Inositol + Orthophosphate (R01187, EC 3.1.3.25). Catalysed by myo-inositol-1(or 4)-monophosphatase: EJC50_07325, EJC50_15900.
myo-Inositol <=> 2,4,6/3,5-Pentahydroxycyclohexanone. myo-Inositol + NAD+ <=> 2,4,6/3,5-Pentahydroxycyclohexanone + NADH + H+ (R01183, EC 1.1.1.18). Catalysed by myo-inositol 2-dehydrogenase / D-chiro-inositol 1-dehydrogenase: iolG (EJC50_26080).
Starch <=> D-Glucose 1-phosphate. Starch + Orthophosphate <=> Amylose + D-Glucose 1-phosphate (R02111, EC 2.4.1.1). Catalysed by glycogen phosphorylase: glgP (EJC50_17700).
Starch <=> Maltose + Dextrin. Starch <=> Dextrin + Maltose (R02112, EC 3.2.1.133). Catalysed by cyclomaltodextrinase / maltogenic alpha-amylase / neopullulanase: EJC50_25100.
Maltodextrin <=> Maltose. Maltodextrin + H2O <=> Maltose (R11262, EC 3.2.1.133). Catalysed by cyclomaltodextrinase / maltogenic alpha-amylase / neopullulanase: EJC50_25100.
L-Homoserine <=> O-Succinyl-L-homoserine. Succinyl-CoA + L-Homoserine <=> CoA + O-Succinyl-L-homoserine (R01777, EC 2.3.1.46). Catalysed by homoserine O-succinyltransferase/O-acetyltransferase: metA (EJC50_11175).
O-Succinyl-L-homoserine <=> Succinate + L-Cystathionine. O-Succinyl-L-homoserine + L-Cysteine <=> L-Cystathionine + Succinate (R03260, EC 2.5.1.48). Catalysed by cystathionine gamma-synthase: EJC50_11180.
Succinate <=> Succinyl-CoA. ATP + Succinate + CoA <=> ADP + Orthophosphate + Succinyl-CoA (R00405, EC 6.2.1.5). Catalysed by succinyl-CoA synthetase alpha subunit: sucD (EJC50_15085); succinyl-CoA synthetase beta subunit: EJC50_15080.
Succinate <=> Fumarate. Quinone + Succinate <=> Hydroquinone + Fumarate (R02164, EC 1.3.5.1). Catalysed by succinate dehydrogenase flavoprotein subunit: sdhA (EJC50_11125); succinate dehydrogenase iron-sulfur subunit: sdhB (EJC50_11130); succinate dehydrogenase cytochrome b subunit: EJC50_11120, EJC50_20245.
L-Threonine <=> 2-Oxobutanoate. L-Threonine <=> 2-Oxobutanoate + Ammonia (R00996, EC 4.3.1.19). Catalysed by threonine dehydratase: ilvA.
Fe-coproporphyrin III <=> Coproporphyrin III. Fe-coproporphyrin III + 2 H+ <=> Coproporphyrin III + Fe2+ (R11329, EC 4.99.1.9). Catalysed by protoporphyrin/coproporphyrin ferrochelatase: EJC50_23590.
Aminofructose 6-phosphate <=> Iminoerythrose 4-phosphate. Aminofructose 6-phosphate + D-Ribose 5-phosphate <=> Iminoerythrose 4-phosphate + Sedoheptulose 7-phosphate (R06590, EC 2.2.1.1). Catalysed by transketolase: tkt.
Cadaverine <=> 5-Aminopentanal. Cadaverine + H2O + Oxygen <=> 5-Aminopentanal + Ammonia + Hydrogen peroxide (R06740, EC 1.4.3.21). Catalysed by primary-amine oxidase: EJC50_22495.
AMP <=> ADP. ATP + AMP <=> 2 ADP (R00127, EC 2.7.4.3). Catalysed by adenylate kinase: EJC50_01045.
IMP <=> 1-(5'-Phosphoribosyl)-5-formamido-4-imidazolecarboxamide. IMP + H2O <=> 1-(5'-Phosphoribosyl)-5-formamido-4-imidazolecarboxamide (R01127, EC 3.5.4.10). Catalysed by phosphoribosylaminoimidazolecarboxamide formyltransferase / IMP cyclohydrolase: EJC50_07485; IMP cyclohydrolase: EJC50_07490.
IMP <=> Xanthosine 5'-phosphate. IMP + NAD+ + H2O <=> Xanthosine 5'-phosphate + NADH + H+ (R01130, EC 1.1.1.205). Catalysed by IMP dehydrogenase: guaB (EJC50_04130), EJC50_27250.
Xanthosine 5'-phosphate <=> Xanthine. Xanthosine 5'-phosphate + Diphosphate <=> Xanthine + 5-Phospho-alpha-D-ribose 1-diphosphate (R02142, EC 2.4.2.22, 2.4.2.8). Catalysed by hypoxanthine phosphoribosyltransferase: hpt (EJC50_04010); xanthine phosphoribosyltransferase: EJC50_08230, EJC50_22755.
Xanthosine 5'-phosphate <=> Xanthosine. Xanthosine 5'-phosphate + H2O <=> Xanthosine + Orthophosphate (R02719, EC 3.1.3.5). Catalysed by 5'-nucleotidase: EJC50_29920; 2',3'-cyclic-nucleotide 2'-phosphodiesterase / 3'-nucleotidase / 5'-nucleotidase: EJC50_11055.
Xanthosine <=> Xanthine. Xanthosine + Orthophosphate <=> Xanthine + alpha-D-Ribose 1-phosphate (R02297, EC 2.4.2.1). Catalysed by purine-nucleoside phosphorylase: EJC50_14100; purine/pyrimidine-nucleoside phosphorylase: EJC50_27320.
Sulfate <=> Adenylyl sulfate. ATP + Sulfate <=> Diphosphate + Adenylyl sulfate (R00529, EC 2.7.7.4). Catalysed by sulfate adenylyltransferase: sat (EJC50_00980).
L-Asparagine <=> L-Aspartate. ATP + L-Aspartate + L-Glutamine + H2O <=> AMP + Diphosphate + L-Asparagine + L-Glutamate (R00578, EC 6.3.5.4). Catalysed by asparagine synthase (glutamine-hydrolysing): asnB (EJC50_23560).
N-Acetylornithine <=> L-Ornithine. N-Acetylornithine + H2O <=> Acetate + L-Ornithine (R00669, EC 3.5.1.16). Catalysed by acetylornithine deacetylase: EJC50_16290.
5-Phosphoribosylamine <=> 5-Phospho-alpha-D-ribose 1-diphosphate. 5-Phosphoribosylamine + Diphosphate + L-Glutamate <=> L-Glutamine + 5-Phospho-alpha-D-ribose 1-diphosphate + H2O (R01072, EC 2.4.2.14). Catalysed by amidophosphoribosyltransferase: EJC50_07470.
L-Leucine <=> 4-Methyl-2-oxopentanoate. L-Leucine + 2-Oxoglutarate <=> 4-Methyl-2-oxopentanoate + L-Glutamate (R01090, EC 2.6.1.42). Catalysed by branched-chain amino acid aminotransferase: EJC50_04765, ilvE.
Butanoyl-CoA <=> Crotonoyl-CoA. Butanoyl-CoA + NAD+ <=> Crotonoyl-CoA + NADH + H+ (R01171, EC 1.3.1.44). Catalysed by enoyl-[acyl-carrier protein] reductase / trans-2-enoyl-CoA reductase (NAD+): EJC50_24280.
Butanoyl-CoA <=> Crotonoyl-CoA. Butanoyl-CoA + FAD <=> FADH2 + Crotonoyl-CoA (R01175, EC 1.3.8.1). Catalysed by butyryl-CoA dehydrogenase: EJC50_08495.
alpha-D-Glucose <=> beta-D-Glucose (R01602, EC 5.1.3.3). Catalysed by aldose 1-epimerase: EJC50_24375, EJC50_27825.
beta-D-Glucose <=> beta-D-Glucose 6-phosphate. ATP + beta-D-Glucose <=> ADP + beta-D-Glucose 6-phosphate (R01600, EC 2.7.1.2). Catalysed by glucokinase: EJC50_00635, EJC50_03035, EJC50_05285, EJC50_25070, EJC50_27625.
Apo-[acyl-carrier protein] <=> Acyl-carrier protein. CoA + Apo-[acyl-carrier protein] <=> Adenosine 3',5'-bisphosphate + Acyl-carrier protein (R01625, EC 2.7.8.7). Catalysed by holo-[acyl-carrier protein] synthase: acpS (EJC50_09760).
alpha-D-Glucose <=> alpha-D-Glucose 6-phosphate. ATP + alpha-D-Glucose <=> ADP + alpha-D-Glucose 6-phosphate (R01786, EC 2.7.1.2). Catalysed by glucokinase: EJC50_00635, EJC50_03035, EJC50_05285, EJC50_25070, EJC50_27625.
N-Acetylornithine <=> N-Acetyl-L-glutamate 5-semialdehyde. N-Acetylornithine + 2-Oxoglutarate <=> N-Acetyl-L-glutamate 5-semialdehyde + L-Glutamate (R02283, EC 2.6.1.11). Catalysed by acetylornithine/N-succinyldiaminopimelate aminotransferase: EJC50_01475.
Prunasin <=> Mandelonitrile. Prunasin + H2O <=> Mandelonitrile + D-Glucose (R02558, EC 3.2.1.21). Catalysed by beta-glucosidase: bglX; beta-glucosidase: EJC50_28145.
Prunasin <=> Amygdalin. Prunasin + D-Glucose <=> Amygdalin + H2O (R02985, EC 3.2.1.21). Catalysed by beta-glucosidase: bglX; beta-glucosidase: EJC50_28145.
(S)-2-Methylbutanoyl-CoA <=> 2-Methylbut-2-enoyl-CoA. (S)-2-Methylbutanoyl-CoA + Acceptor <=> 2-Methylbut-2-enoyl-CoA + Reduced acceptor (R03172, EC 1.3.8.1). Catalysed by butyryl-CoA dehydrogenase: EJC50_08495.
Links (S)-2-Methylbutanoyl-CoA and CoA. (S)-2-Methylbutanoyl-CoA + Enzyme N6-(dihydrolipoyl)lysine <=> CoA + [Dihydrolipoyllysine-residue (2-methylpropanoyl)transferase] S-(2-methylbutanoyl)dihydrolipoyllysine (R03174, EC 2.3.1.168). Catalysed by 2-oxoisovalerate dehydrogenase E2 component (dihydrolipoyl transacylase): EJC50_14035.
(S,S)-Butane-2,3-diol <=> (S)-Acetoin. (S,S)-Butane-2,3-diol + NAD+ <=> (S)-Acetoin + NADH + H+ (R03707, EC 1.1.1.76). Catalysed by meso-butanediol dehydrogenase / (S,S)-butanediol dehydrogenase / diacetyl reductase: EJC50_00190.
5-Phosphoribosylamine <=> 5'-Phosphoribosylglycinamide. ATP + 5-Phosphoribosylamine + Glycine <=> ADP + Orthophosphate + 5'-Phosphoribosylglycinamide (R04144, EC 6.3.4.13). Catalysed by phosphoribosylamine---glycine ligase: purD (EJC50_07495).
5'-Phosphoribosylglycinamide <=> 5'-Phosphoribosyl-N-formylglycinamide. 10-Formyltetrahydrofolate + 5'-Phosphoribosylglycinamide <=> Tetrahydrofolate + 5'-Phosphoribosyl-N-formylglycinamide (R04325, EC 2.1.2.2). Catalysed by phosphoribosylglycinamide formyltransferase 1: EJC50_07480.
5'-Phosphoribosyl-N-formylglycinamide <=> 2-(Formamido)-N1-(5'-phosphoribosyl)acetamidine. ATP + 5'-Phosphoribosyl-N-formylglycinamide + L-Glutamine + H2O <=> ADP + Orthophosphate + 2-(Formamido)-N1-(5'-phosphoribosyl)acetamidine + L-Glutamate (R04463, EC 6.3.5.3). Catalysed by phosphoribosylformylglycinamidine synthase subunit PurS: purS (EJC50_07455); phosphoribosylformylglycinamidine synthase subunit PurQ / glutaminase: purQ; phosphoribosylformylglycinamidine synthase subunit PurL: purL (EJC50_07465).
2-(Formamido)-N1-(5'-phosphoribosyl)acetamidine <=> Aminoimidazole ribotide. ATP + 2-(Formamido)-N1-(5'-phosphoribosyl)acetamidine <=> ADP + Orthophosphate + Aminoimidazole ribotide (R04208, EC 6.3.3.1). Catalysed by phosphoribosylformylglycinamidine cyclo-ligase: EJC50_07475.
Aminoimidazole ribotide <=> 5-Carboxyamino-1-(5-phospho-D-ribosyl)imidazole. ATP + Aminoimidazole ribotide + HCO3- <=> ADP + Orthophosphate + 5-Carboxyamino-1-(5-phospho-D-ribosyl)imidazole (R07404, EC 6.3.4.18). Catalysed by 5-(carboxyamino)imidazole ribonucleotide synthase: purK (EJC50_07440).
5-Carboxyamino-1-(5-phospho-D-ribosyl)imidazole <=> 1-(5-Phospho-D-ribosyl)-5-amino-4-imidazolecarboxylate (R07405, EC 5.4.99.18). Catalysed by 5-(carboxyamino)imidazole ribonucleotide mutase: purE (EJC50_07435).
1-(5-Phospho-D-ribosyl)-5-amino-4-imidazolecarboxylate <=> 1-(5'-Phosphoribosyl)-5-amino-4-(N-succinocarboxamide)-imidazole. ATP + 1-(5-Phospho-D-ribosyl)-5-amino-4-imidazolecarboxylate + L-Aspartate <=> ADP + Orthophosphate + 1-(5'-Phosphoribosyl)-5-amino-4-(N-succinocarboxamide)-imidazole (R04591, EC 6.3.2.6). Catalysed by phosphoribosylaminoimidazole-succinocarboxamide synthase: EJC50_07450.
1-(5'-Phosphoribosyl)-5-amino-4-(N-succinocarboxamide)-imidazole <=> 1-(5'-Phosphoribosyl)-5-amino-4-imidazolecarboxamide. 1-(5'-Phosphoribosyl)-5-amino-4-(N-succinocarboxamide)-imidazole <=> Fumarate + 1-(5'-Phosphoribosyl)-5-amino-4-imidazolecarboxamide (R04559, EC 4.3.2.2). Catalysed by adenylosuccinate lyase: purB (EJC50_07445).
1-(5'-Phosphoribosyl)-5-amino-4-imidazolecarboxamide <=> 1-(5'-Phosphoribosyl)-5-formamido-4-imidazolecarboxamide. 10-Formyltetrahydrofolate + 1-(5'-Phosphoribosyl)-5-amino-4-imidazolecarboxamide <=> Tetrahydrofolate + 1-(5'-Phosphoribosyl)-5-formamido-4-imidazolecarboxamide (R04560, EC 2.1.2.3). Catalysed by phosphoribosylaminoimidazolecarboxamide formyltransferase / IMP cyclohydrolase: EJC50_07485.
5'-Phosphoribosylglycinamide <=> 5'-Phosphoribosyl-N-formylglycinamide. Formate + ATP + 5'-Phosphoribosylglycinamide <=> ADP + Orthophosphate + 5'-Phosphoribosyl-N-formylglycinamide (R06974, EC 6.3.1.21). Catalysed by phosphoribosylglycinamide formyltransferase 2: EJC50_21935.
2-Octaprenyl-6-methoxy-1,4-benzoquinone <=> 2-Octaprenyl-3-methyl-6-methoxy-1,4-benzoquinone. 2-Octaprenyl-6-methoxy-1,4-benzoquinone + S-Adenosyl-L-methionine <=> 2-Octaprenyl-3-methyl-6-methoxy-1,4-benzoquinone + S-Adenosyl-L-homocysteine (R04990). Catalysed by demethylmenaquinone methyltransferase / 2-methoxy-6-polyprenyl-1,4-benzoquinol methylase: EJC50_14410.
3-Hydroxyethylbacteriochlorophyllide a <=> Bacteriochlorophyllide a. 3-Hydroxyethylbacteriochlorophyllide a + NAD+ <=> Bacteriochlorophyllide a + NADH + H+ (R09055, EC 1.1.1.396). Catalysed by bacteriochlorophyllide a dehydrogenase: EJC50_10200.
meso-2,3-Butanediol <=> (R)-Acetoin. meso-2,3-Butanediol + NAD+ <=> (R)-Acetoin + NADH + H+ (R10505, EC 1.1.1.-). Catalysed by meso-butanediol dehydrogenase / (S,S)-butanediol dehydrogenase / diacetyl reductase: EJC50_00190.
UDP-glucose <=> D-Glucose 1-phosphate. UTP + D-Glucose 1-phosphate <=> Diphosphate + UDP-glucose (R00289, EC 2.7.7.9). Catalysed by UTP--glucose-1-phosphate uridylyltransferase: galU (EJC50_01995), galU (EJC50_29210).
D-Fructose <=> D-Fructose 6-phosphate. ATP + D-Fructose <=> ADP + D-Fructose 6-phosphate (R00760, EC 2.7.1.4). Catalysed by fructokinase: EJC50_06020.
Sucrose <=> D-Fructose. Sucrose + H2O <=> D-Fructose + D-Glucose (R00801, EC 3.2.1.20, 3.2.1.26). Catalysed by alpha-glucosidase: EJC50_18120; beta-fructofuranosidase: EJC50_09935, EJC50_18675, EJC50_27150.
(S)-3-Methyl-2-oxopentanoic acid + Enzyme N6-(lipoyl)lysine <=> [Dihydrolipoyllysine-residue (2-methylpropanoyl)transferase] S-(2-methylbutanoyl)dihydrolipoyllysine + CO2 (R04225, EC 1.2.4.4). Catalysed by 2-oxoisovalerate dehydrogenase E1 component subunit alpha: EJC50_14025; 2-oxoisovalerate dehydrogenase E1 component subunit beta: EJC50_14030.
Enzyme N6-(dihydrolipoyl)lysine + NAD+ <=> Enzyme N6-(lipoyl)lysine + NADH + H+ (R07618, EC 1.8.1.4). Catalysed by dihydrolipoyl dehydrogenase: lpdA.

Other genes on the map:
EJC50_02535: nitric oxide synthase [K00491; EC 1.14.14.47]
plsX (EJC50_14960): phosphate acyltransferase PlsX [K03621; EC 2.3.1.274]
EJC50_19140: hypothetical protein [K21163]

This pathway is Biosynthesis of secondary metabolites - Paenibacillus albus.
KEGG pathway palb01110

Modules complete in this genome:
Valine/isoleucine biosynthesis, pyruvate => valine / 2-oxobutanoate => isoleucine (M00019)
Cysteine biosynthesis, serine => cysteine (M00021)
Shikimate pathway, phosphoenolpyruvate + erythrose-4P => chorismate (M00022)
Riboflavin biosynthesis, plants and bacteria, GTP => riboflavin/FMN/FAD (M00125)
C10-C20 isoprenoid biosynthesis, bacteria (M00364)
Histidine biosynthesis, PRPP => histidine (M00026)
Pantothenate biosynthesis, valine/L-aspartate => pantothenate (M00119)
Threonine biosynthesis, aspartate => homoserine => threonine (M00018)
C5 isoprenoid biosynthesis, non-mevalonate pathway (M00096)
Leucine biosynthesis, 2-oxoisovalerate => 2-oxoisocaproate (M00432)
dTDP-L-Rha biosynthesis, Glc-1P => dTDP-L-Rha (M00793)

Related pathways:
Glycolysis / Gluconeogenesis; Citrate cycle (TCA cycle); Pentose phosphate pathway; Ascorbate and aldarate metabolism; Steroid biosynthesis; Ubiquinone and other terpenoid-quinone biosynthesis; Arginine biosynthesis; Purine metabolism; Alanine, aspartate and glutamate metabolism; Glycine, serine and threonine metabolism; Monobactam biosynthesis; Cysteine and methionine metabolism; Valine, leucine and isoleucine degradation; Valine, leucine and isoleucine biosynthesis; Lysine biosynthesis; Carbapenem biosynthesis; Histidine metabolism; Tryptophan metabolism; Phenylalanine, tyrosine and tryptophan biosynthesis; Novobiocin biosynthesis; Phosphonate and phosphinate metabolism; Cyanoamino acid metabolism; Starch and sucrose metabolism; Streptomycin biosynthesis; Polyketide sugar unit biosynthesis; Acarbose and validamycin biosynthesis; Glycerophospholipid metabolism; alpha-Linolenic acid metabolism; Glyoxylate and dicarboxylate metabolism; Butanoate metabolism; Riboflavin metabolism; Pantothenate and CoA biosynthesis; Porphyrin metabolism; Terpenoid backbone biosynthesis; Sesquiterpenoid and triterpenoid biosynthesis; Biosynthesis of various plant secondary metabolites
